Pathway: Glycerolipid metabolism - Microbacterium sp. CGR1
KEGG pathway mim00561
Organism: Microbacterium sp. CGR1 (Prokaryotes > Bacteria > Actinomycetota > Microbacterium)
Genes are placed on KEGG's reference pathway by orthology. The organism may not use every step.
Class: Metabolism > Lipid metabolism

[Reactions]
  1-Acyl-sn-glycerol 3-phosphate => Phosphatidate. Phosphatidate + CoA <=> 1-Acyl-sn-glycerol 3-phosphate + Acyl-CoA (R02241, EC 2.3.1.51). Catalysed by 1-acyl-sn-glycerol-3-phosphate acyltransferase: AKG07_02250, AKG07_06220.
  sn-Glycerol 3-phosphate => Glycerol. sn-Glycerol 3-phosphate + H2O <=> Glycerol + Orthophosphate (R00841, EC 3.1.3.21). Catalysed by glycerol-1-phosphatase: AKG07_06455.
  Glycerol => sn-Glycerol 3-phosphate. ATP + Glycerol <=> ADP + sn-Glycerol 3-phosphate (R00847, EC 2.7.1.30). Catalysed by glycerol kinase: glpK (AKG07_03090).
  1,2-Diacyl-sn-glycerol => Phosphatidate. ATP + 1,2-Diacyl-sn-glycerol <=> ADP + Phosphatidate (R02240, EC 2.7.1.107). Catalysed by diacylglycerol kinase (ATP): AKG07_04355, AKG07_04530.
  Digalactosyl-diacylglycerol => 1,2-Diacyl-3-beta-D-galactosyl-sn-glycerol. Digalactosyl-diacylglycerol + H2O <=> 1,2-Diacyl-3-beta-D-galactosyl-sn-glycerol + D-Galactose (R04470, EC 3.2.1.22). Catalysed by alpha-galactosidase: AKG07_01895, AKG07_01900, AKG07_11850, AKG07_11955, AKG07_12350.
  Glycerone => Glycerone phosphate. Phosphoenolpyruvate + Glycerone <=> Pyruvate + Glycerone phosphate (R01012, EC 2.7.1.121). Catalysed by phosphoenolpyruvate---glycerone phosphotransferase subunit DhaK: AKG07_00275; phosphoenolpyruvate---glycerone phosphotransferase subunit DhaL: AKG07_00280.
  D-Glyceraldehyde <=> D-Glycerate. D-Glyceraldehyde + NAD+ + H2O <=> D-Glycerate + NADH + H+ (R01752, EC 1.2.1.3). Catalysed by aldehyde dehydrogenase (NAD+): AKG07_05785.
  D-Glycerate => 2-Phospho-D-glycerate. D-Glycerate + ATP <=> 2-Phospho-D-glycerate + ADP (R08572, EC 2.7.1.165). Catalysed by glycerate 2-kinase: AKG07_10150.
  Glycerol <=> D-Glyceraldehyde. Glycerol + NADP+ <=> D-Glyceraldehyde + NADPH + H+ (R01041, EC 1.1.1.2). Catalysed by alcohol dehydrogenase (NADP+): AKG07_15245.
